Generated from BioCyc Pathway/Genome Database (bernardnguyen/RetSynth): ammonia oxidation II (anaerobic)
Organism: an organism or community that the file does not name
22 reactions and 6 genes.

1. 1.7.99.8-RXN-HYDRAZINE/Oxidized-CycA1-cytochromes//NITROGEN-MOLECULE/Reduced-CycA1-cytochromes/PROTON.89., EC 1.7.2.8
   hydrazine + 4 an oxidized CycA1 cytochrome -> N2 + 4 a reduced CycA1 cytochrome + 4 H+  (CCO-CYTOSOL)
   Genes: (G-44586) or (G-11742) or (G-11740)

2. RXN-11175-HYDRAZINE/Oxidized-CycA1-cytochromes/WATER//NITRIC-OXIDE/AMMONIUM/Reduced-CycA1-cytochromes/PROTON.99., EC 1.7.2.7
   nitric oxide + ammonium + 3 a reduced CycA1 cytochrome + 2 H+ -> hydrazine + 3 an oxidized CycA1 cytochrome + H2O  (CCO-CYTOSOL)
   Genes: G-11751 and G-11750 and G-11749

3. 1.7.99.8-RXN-HYDRAZINE/Oxidized-Cyc1-cytochromes//NITROGEN-MOLECULE/Reduced-Cyc1-cytochromes/PROTON.87., EC 1.7.2.8
   hydrazine + 4 an oxidized Cyc1 cytochrome -> N2 + 4 a reduced Cyc1 cytochrome + 4 H+  (CCO-CYTOSOL)
   Genes: (G-44586) or (G-11742) or (G-11740)

4. RXN-11175-HYDRAZINE/Oxidized-Cyc1-cytochromes/WATER//NITRIC-OXIDE/AMMONIUM/Reduced-Cyc1-cytochromes/PROTON.97., EC 1.7.2.7
   nitric oxide + ammonium + 3 a reduced Cyc1 cytochrome + 2 H+ -> hydrazine + 3 an oxidized Cyc1 cytochrome + H2O  (CCO-CYTOSOL)
   Genes: G-11751 and G-11750 and G-11749

5. 1.7.99.8-RXN-HYDRAZINE/Cytochromes-CL-Ox//NITROGEN-MOLECULE/Cytochromes-CL-Red/PROTON.73., EC 1.7.2.8
   hydrazine + 4 an oxidized cytochrome cL -> N2 + 4 a reduced cytochrome cL + 4 H+  (CCO-CYTOSOL)
   Genes: (G-44586) or (G-11742) or (G-11740)

6. RXN-11175-HYDRAZINE/Cytochromes-CL-Ox/WATER//NITRIC-OXIDE/AMMONIUM/Cytochromes-CL-Red/PROTON.83., EC 1.7.2.7
   nitric oxide + ammonium + 3 a reduced cytochrome cL + 2 H+ -> hydrazine + 3 an oxidized cytochrome cL + H2O  (CCO-CYTOSOL)
   Genes: G-11751 and G-11750 and G-11749

7. 1.7.99.8-RXN-HYDRAZINE/Oxidized-cytochromes-c553//NITROGEN-MOLECULE/Reduced-cytochromes-c553/PROTON.87., EC 1.7.2.8
   hydrazine + 4 an oxidized cytochrome c-553 -> N2 + 4 a reduced cytochrome c-553 + 4 H+  (CCO-CYTOSOL)
   Genes: (G-44586) or (G-11742) or (G-11740)

8. RXN-11175-HYDRAZINE/Oxidized-cytochromes-c553/WATER//NITRIC-OXIDE/AMMONIUM/Reduced-cytochromes-c553/PROTON.97., EC 1.7.2.7
   nitric oxide + ammonium + 3 a reduced cytochrome c-553 + 2 H+ -> hydrazine + 3 an oxidized cytochrome c-553 + H2O  (CCO-CYTOSOL)
   Genes: G-11751 and G-11750 and G-11749

9. 1.7.99.8-RXN-HYDRAZINE/Cytochromes-C554-Ox//NITROGEN-MOLECULE/Cytochromes-C554-Red/PROTON.77., EC 1.7.2.8
   hydrazine + 4 an oxidized cytochrome c554 -> N2 + 4 a reduced cytochrome c554 + 4 H+  (CCO-CYTOSOL)
   Genes: (G-44586) or (G-11742) or (G-11740)

10. RXN-11175-HYDRAZINE/Cytochromes-C554-Ox/WATER//NITRIC-OXIDE/AMMONIUM/Cytochromes-C554-Red/PROTON.87., EC 1.7.2.7
   nitric oxide + ammonium + 3 a reduced cytochrome c554 + 2 H+ -> hydrazine + 3 an oxidized cytochrome c554 + H2O  (CCO-CYTOSOL)
   Genes: G-11751 and G-11750 and G-11749

11. 1.7.99.8-RXN-HYDRAZINE/Cytochromes-c3-Oxidized//NITROGEN-MOLECULE/Cytochromes-c3-Reduced/PROTON.83., EC 1.7.2.8
   hydrazine + 4 an oxidized cytochrome c3 -> N2 + 4 a reduced cytochrome c3 + 4 H+  (CCO-CYTOSOL)
   Genes: (G-44586) or (G-11742) or (G-11740)

12. RXN-11175-HYDRAZINE/Cytochromes-c3-Oxidized/WATER//NITRIC-OXIDE/AMMONIUM/Cytochromes-c3-Reduced/PROTON.93., EC 1.7.2.7
   nitric oxide + ammonium + 3 a reduced cytochrome c3 + 2 H+ -> hydrazine + 3 an oxidized cytochrome c3 + H2O  (CCO-CYTOSOL)
   Genes: G-11751 and G-11750 and G-11749

13. 1.7.99.8-RXN-HYDRAZINE/Oxidized-cytochromes-c551//NITROGEN-MOLECULE/Reduced-cytochromes-c551/PROTON.87., EC 1.7.2.8
   hydrazine + 4 an oxidized cytochrome c551 -> N2 + 4 a reduced cytochrome c551 + 4 H+  (CCO-CYTOSOL)
   Genes: (G-44586) or (G-11742) or (G-11740)

14. RXN-11175-HYDRAZINE/Oxidized-cytochromes-c551/WATER//NITRIC-OXIDE/AMMONIUM/Reduced-cytochromes-c551/PROTON.97., EC 1.7.2.7
   nitric oxide + ammonium + 3 a reduced cytochrome c551 + 2 H+ -> hydrazine + 3 an oxidized cytochrome c551 + H2O  (CCO-CYTOSOL)
   Genes: G-11751 and G-11750 and G-11749

15. 1.7.99.8-RXN-HYDRAZINE/Cytochromes-C552-Ox//NITROGEN-MOLECULE/Cytochromes-C552-Red/PROTON.77., EC 1.7.2.8
   hydrazine + 4 an oxidized cytochrome c552 -> N2 + 4 a reduced cytochrome c552 + 4 H+  (CCO-CYTOSOL)
   Genes: (G-44586) or (G-11742) or (G-11740)

16. RXN-11175-HYDRAZINE/Cytochromes-C552-Ox/WATER//NITRIC-OXIDE/AMMONIUM/Cytochromes-C552-Red/PROTON.87., EC 1.7.2.7
   nitric oxide + ammonium + 3 a reduced cytochrome c552 + 2 H+ -> hydrazine + 3 an oxidized cytochrome c552 + H2O  (CCO-CYTOSOL)
   Genes: G-11751 and G-11750 and G-11749

17. 1.7.99.8-RXN-HYDRAZINE/Oxidized-cytochromes-c2//NITROGEN-MOLECULE/Reduced-cytochromes-c2/PROTON.83., EC 1.7.2.8
   hydrazine + 4 an oxidized cytochrome c2 -> N2 + 4 a reduced cytochrome c2 + 4 H+  (CCO-CYTOSOL)
   Genes: (G-44586) or (G-11742) or (G-11740)

18. RXN-11175-HYDRAZINE/Oxidized-cytochromes-c2/WATER//NITRIC-OXIDE/AMMONIUM/Reduced-cytochromes-c2/PROTON.93., EC 1.7.2.7
   nitric oxide + ammonium + 3 a reduced cytochrome c2 + 2 H+ -> hydrazine + 3 an oxidized cytochrome c2 + H2O  (CCO-CYTOSOL)
   Genes: G-11751 and G-11750 and G-11749

19. 1.7.99.8-RXN-HYDRAZINE/Oxidized-cytochromes-C4//NITROGEN-MOLECULE/Reduced-cytochromes-C4/PROTON.83., EC 1.7.2.8
   hydrazine + 4 an oxidized cytochrome c4 -> N2 + 4 a reduced cytochrome c4 + 4 H+  (CCO-CYTOSOL)
   Genes: (G-44586) or (G-11742) or (G-11740)

20. RXN-11175-HYDRAZINE/Oxidized-cytochromes-C4/WATER//NITRIC-OXIDE/AMMONIUM/Reduced-cytochromes-C4/PROTON.93., EC 1.7.2.7
   nitric oxide + ammonium + 3 a reduced cytochrome c4 + 2 H+ -> hydrazine + 3 an oxidized cytochrome c4 + H2O  (CCO-CYTOSOL)
   Genes: G-11751 and G-11750 and G-11749

21. 1.7.99.8-RXN, EC 1.7.2.8
   hydrazine + 4 an oxidized c-type cytochrome -> N2 + 4 a reduced c-type cytochrome + 4 H+  (CCO-CYTOSOL)
   Genes: (G-44586) or (G-11742) or (G-11740)

22. hydrazine hydrolase, EC 1.7.2.7
   nitric oxide + ammonium + 3 a reduced c-type cytochrome + 2 H+ -> hydrazine + H2O + 3 an oxidized c-type cytochrome  (CCO-CYTOSOL)
   Genes: G-11751 and G-11750 and G-11749

Genes: G-44586, G-11742, G-11740, G-11751, G-11750, G-11749